One subsystem of KBase model GCF_000183345.1, a genome-scale metabolic model of Escherichia coli O83:H1 str. NRG 857C: 24 reactions and 19 genes.
The model file names no subsystems; reactions are grouped by the subsystem or pathway that their identifiers have in BiGG, VMH, KEGG or MetaCyc, so a group may be only a fragment of its pathway.

- 4 H+ + UroporphyrinogenI ⇌ 4 CO2 + CoproporphyrinogenI in the cytosol. Uroporphyrinogen I carboxy-lyase (EC 4.1.1.37), encoded by NRG857_19945.
- ATP + H+ + Cob(I)yrinate diamide ⇌ Triphosphate + Adenosyl cobyrinate diamide in the cytosol. ATP:cob(I)yrinic acid-a,c-diamide Cobeta-adenosyltransferase (EC 2.5.1.17), encoded by NRG857_06515.
- ATP + H+ + Cobinamide ⇌ Triphosphate + Adenosyl cobinamide in the cytosol. ATP:cobinamide Cobeta-adenosyltransferase (EC 2.5.1.17), encoded by NRG857_06515.
- ATP + Adenosyl cobinamide ⇌ ADP + H+ + Adenosyl cobinamide phosphate in the cytosol. Adenosyl cobinamide kinase (EC 2.7.1.156), encoded by NRG857_10130.
- GTP + Adenosyl cobinamide phosphate ⇌ PPi + H+ + Adenosylcobinamide-GDP in the cytosol. Adenosyl cobinamide phosphate guanyltransferase (EC 2.7.7.62), encoded by NRG857_10130.
- alpha-Ribazole + Adenosylcobinamide-GDP ⇌ H+ + GMP + Calomide in the cytosol. Adenosylcobalamin 5'-phosphate synthase (EC 2.7.8.26), encoded by NRG857_10125.
- GTP + Adenosyl cobinamide ⇌ GDP + H+ + Adenosyl cobinamide phosphate in the cytosol. rxn04413 (EC 2.7.1.156), encoded by NRG857_10130.
- 2 5-Aminolevulinate → 2 H2O + H+ + Porphobilinogen in the cytosol. 5-aminolevulinate hydro-lyase (adding 5-aminolevulinate and cyclizing; porphobilinogen-forming) (EC 4.2.1.24), encoded by NRG857_01735.
- H2O + 4 Porphobilinogen → 4 NH3 + Hydroxymethylbilane in the cytosol. porphobilinogen:(4-[2-carboxyethyl]-3-[carboxymethyl]pyrrol-2-yl)methyltransferase (hydrolysing) (EC 2.5.1.61, 4.3.1.8), encoded by NRG857_18885.
- Hydroxymethylbilane ⇌ H2O + UroporphyrinogenIII in the cytosol. Hydroxymethylbilane hydro-lyase(cyclizing) (EC 4.2.1.75), encoded by NRG857_18880.
- 4 H+ + UroporphyrinogenIII ⇌ 4 CO2 + CoproporphyrinogenIII in the cytosol. Uroporphyrinogen-III carboxy-lyase (EC 4.1.1.37), encoded by NRG857_19945.
- 2 S-Adenosyl-L-methionine + CoproporphyrinogenIII ⇌ 2 CO2 + 2 L-Methionine + ProtoporphyrinogenIX + 2 5'-Deoxyadenosine in the cytosol. coproporphyrinogen-III:S-adenosyl-L-methionine oxidoreductase(decarboxylating) (EC 1.3.98.3, 1.3.99.22), encoded by NRG857_19280.
- O2 + 2 H+ + CoproporphyrinogenIII ⇌ 2 H2O + 2 CO2 + ProtoporphyrinogenIX in the cytosol. Coproporphyrinogen:oxygen oxidoreductase(decarboxylating) (EC 1.3.3.3), encoded by NRG857_12200.
- 5-Aminolevulinate ⇌ L-Glutamate1-semialdehyde in the cytosol. (S)-4-Amino-5-oxopentanoate 4,5-aminomutase (EC 5.4.3.8), encoded by NRG857_00800.
- NADPH + H+ + L-Glutamyl-tRNA-Glu ⇌ NADP + L-Glutamate1-semialdehyde + tRNA-Glu in the cytosol. L-glutamate-semialdehyde: NADP+ oxidoreductase(L-glutamyl-tRNA(Glu)-forming) (EC 1.2.1.70), encoded by NRG857_06195.
- ATP + L-Glutamate + tRNA-Glu → PPi + AMP + H+ + L-Glutamyl-tRNA-Glu in the cytosol. L-Glutamate:tRNA(Glu) ligase (AMP-forming) (EC 6.1.1.17, 6.1.1.24), encoded by NRG857_12045.
- NAD + H+ + 2 Cbl ⇌ NADH + 2 Vitamin B12r in the cytosol. cob(I)alamin:NAD+ oxidoreductase (EC 1.16.1.4), encoded by NRG857_10225.
- Nicotinate ribonucleotide + Dimethylbenzimidazole ⇌ H+ + Niacin + alpha-Ribazole 5'-phosphate in the cytosol. Nicotinate-nucleotide:dimethylbenzimidazole phospho-D-ribosyltransferase (EC 2.4.2.21), encoded by NRG857_10120.
- H2O + alpha-Ribazole 5'-phosphate → Phosphate + alpha-Ribazole in the cytosol. alpha-ribazole 5-phosphate phosphatase (EC 3.1.3.73), encoded by NRG857_02905.
- 2 H+ + Siroheme ⇌ Sirohydrochlorin + Fe2+ in the cytosol. S-Adenosyl-L-methionine:uroporphyrin-III C-methyltransferase (EC 4.99.1.4), encoded by NRG857_16700.
- O2 + 4 H+ + 4 Fe2+ ⇌ 2 H2O + 4 fe3 in the cytosol. Fe(II):oxygen oxidoreductase (EC 1.16.3.1), encoded by NRG857_03640.
- Protoporphyrin + Fe2+ ⇌ Heme + 2 H+ in the cytosol. protoheme ferro-lyase (protoporphyrin-forming) (EC 4.99.1.1), encoded by NRG857_02250.
- H2O + Heme + Farnesyldiphosphate ⇌ PPi + H+ + hemeO in the cytosol. protoheme IX farnesyltransferase (EC 2.5.1.-), encoded by NRG857_02015.
- NAD + Precorrin 2 → NADH + 2 H+ + Sirohydrochlorin in the cytosol. S-Adenosyl-L-methionine:uroporphyrin-III C-methyltransferase (EC 1.3.1.76), no gene assigned.

Genes: NRG857_19945, NRG857_18885, NRG857_18880, NRG857_06515, NRG857_12045, NRG857_01735, NRG857_10130, NRG857_00800, NRG857_19280, NRG857_02015, NRG857_10225, NRG857_02905, NRG857_12200, NRG857_10125, NRG857_03640, NRG857_10120, NRG857_16700, NRG857_06195, NRG857_02250

Subsystem: Porphyrin and chlorophyll metabolism